One subsystem of combined_model (LewisLabUCSD/celegans_reconciliation), a genome-scale metabolic model of an organism or community that the file does not name: 29 reactions and 30 genes.

reaction | equation | compartment | EC | gene rule | PMID
RXN0_2161_c | ATP + L-Serine + tRNA(sec) → AMP + Diphosphate + L-seryl-tRNA(sec) | cytosol | 6.1.1.11 | (sars-2) or (sars-2) | 11035803
L-seryl-tRNASec kinase | ATP + L-seryl-tRNA(sec) → ADP + O-phospho-L-seryl-tRNASec | cytosol | 2.7.1.- | - | -
O-phosphoseryl-tRNASec selenium transferase | Selenophosphate + O-phospho-L-seryl-tRNASec → H2O + Diphosphate + L-Selenocysteinyl-tRNA(Sec) | cytosol | 2.9.1.- | - | -
RXN0_2161_m | ATP + L-Serine + tRNA(sec) → Diphosphate + AMP + L-seryl-tRNA(sec) | mitochondrion | 6.1.1.11 | sars-2 | 12529635
5'-methylthioadenosine phosphorylase | Phosphate + 5-Methylthioadenosine ⇌ 5-Methylthio-5-deoxy-D-ribose 1-phosphate + Adenine | cytosol | 2.4.2.28 | B0228.7 | -
5-methylthioribose-1-phosphate isomerase | 5-Methylthio-5-deoxy-D-ribose 1-phosphate → 5-Methylthio-5-deoxy-D-ribulose 1-phosphate | cytosol | 5.3.1.23 | C01G10.9 | -
Methylthioribulose 1-phosphate dehydratase | 5-Methylthio-5-deoxy-D-ribulose 1-phosphate → H2O + 2,3-diketo-5-methylthio-1-phosphopentane | cytosol | 4.2.1.109 | ZC373.5 | -
acireductone synthase | H2O + 2,3-diketo-5-methylthio-1-phosphopentane → H+ + Phosphate + 1,2-dihydroxy-5-(methylthio)pent-1-en-3-one | cytosol | 3.1.3.77 | F58H1.3 | -
Acireductone dioxygenase (Fe(2+)-requiring) | O2 + 1,2-dihydroxy-5-(methylthio)pent-1-en-3-one → H+ + 2-keto-4-methylthiobutyrate + Formate | cytosol | 1.13.11.54 | F42F12.4 | -
glutamic phenylpyruvic aminotransferase | L-Glutamate + 2-keto-4-methylthiobutyrate → 2-Oxoglutarate + L-Methionine | cytosol | 2.6.1.5 | tatn-1 | 15338614, 17850180
L-Cysteine:2-oxoglutarate aminotransferase | 2-Oxoglutarate + L-Cysteine ⇌ L-Glutamate + Mercaptopyruvate | cytosol | 2.6.1.1 | (T01C8.5) or (T01C8.4) or (C14F11.1) or (C14E2.2) | -
3-mercaptopyruvate sulfurtransferase | Mercaptopyruvate + Hydrogen cyanide → H+ + Pyruvate + Thiocyanate | cytosol | 2.8.1.2 | (R186.6) or (H12D21.4) or (F11G11.9) or (D2023.5) | -
Cysteine Desulfhydrase | H2O + L-Cysteine ⇌ H+ + Pyruvate + Hydrogen sulfide + ammonia | cytosol | 4.4.1.1 | (cth-2) or (cth-1) or (C12C8.2) | 17676955, 16964508
Cysteine synthase | Hydrogen sulfide + O-Acetyl-L-serine ⇌ H+ + Acetate + L-Cysteine | cytosol | 2.5.1.47 | (C17G1.7) or (F59A7.9) or (K10H10.2) | -
Cysteine dioxygenase | O2 + L-Cysteine → H+ + 3-Sulfino-L-alanine | cytosol | 1.13.11.20 | cdo-1 | -
3-sulfino-alanine transaminase (irreversible) | 2-Oxoglutarate + 3-Sulfino-L-alanine → L-Glutamate + 3-Sulfinopyruvate | cytosol | 2.6.1.1 | (T01C8.5) or (T01C8.4) or (C14F11.1) or (C14E2.2) | -
3-sulfinopyruvate hydrolase (spotaneous reaction) | H2O + 3-Sulfinopyruvate → H+ + Pyruvate + Sulfite | cytosol | 3.13.1 | - | -
5-methyltetrahydropteroyltriglutamate--homocysteine S-methyltransferase | L-Homocysteine + 5-methyltetrahydropteroyltri-L-glutamate ⇌ L-Methionine + tetrahydropteroyltri-L-glutamate | cytosol | 2.1.1.14 | - | -
Methionine adenosyltransferase | ATP + H2O + L-Methionine → H+ + Phosphate + Diphosphate + S-Adenosyl-L-methionine | cytosol | 2.5.1.6 | (sams-5) or (sams-4) or (sams-3) or (sams-1) | -
RXN_7605_c | 5,6,7,8-Tetrahydrofolate + S-Adenosyl-L-methionine ⇌ H+ + 5-Methyltetrahydrofolate + S-Adenosyl-L-homocysteine | cytosol | 2.1.1.- | - | -
Adenosylhomocysteinase | H2O + S-Adenosyl-L-homocysteine ⇌ L-Homocysteine + Adenosine | cytosol | 3.3.1.1 | ahcy-1 | -
Cystathionine β-synthase | L-Serine + L-Homocysteine ⇌ H2O + L-Cystathionine | cytosol | 4.2.1.22 | (ZC373.1) or (F54A3.4) | -
Cystathionine γ-lyase | H2O + L-Cystathionine → H+ + 2-Oxobutanoate + L-Cysteine + ammonia | cytosol | 4.4.1.1 | (cth-2) or (cth-1) or (C12C8.2) | 17676955, 16964508
R146_RXN_c | O2 + 1,2-dihydroxy-5-(methylthio)pent-1-en-3-one ⇌ H+ + Formate + carbon monoxide + 3-S-methylthiopropionate | cytosol | 1.13.11.53 | F42F12.4 | -
serine O-acetyltransferase | Acetyl-CoA + L-Serine → CoA + O-Acetyl-L-serine | cytosol | 2.3.1.30 | - | -
3-sulfinopyruvate hydrolase (spotaneous reaction) | H2O + 3-Sulfinopyruvate → Pyruvate + H+ + Sulfite | mitochondrion | 3.13.1 | - | -
glutamic phenylpyruvic aminotransferase | L-Glutamate + 2-keto-4-methylthiobutyrate → 2-Oxoglutarate + L-Methionine | mitochondrion | 2.6.1.5 | tatn-1 | 15338614, 17850180
L-Cysteine:2-oxoglutarate aminotransferase | 2-Oxoglutarate + L-Cysteine ⇌ L-Glutamate + Mercaptopyruvate | mitochondrion | 2.6.1.1 | (C44E4.3) or (C14F11.1) | -
3-sulfino-alanine transaminase (irreversible) | 2-Oxoglutarate + 3-Sulfino-L-alanine → L-Glutamate + 3-Sulfinopyruvate | mitochondrion | 2.6.1.1 | (C44E4.3) or (C14F11.1) | -

Subsystem: cysteine and methionine metabolism